# Cardiolipin Biosynthesis CL(a-13:0/19:0/20:0/21:0) (SMP0245342)

Organism: Homo sapiens
Category: Metabolite Pathway / Metabolic

## Summary
Cardiolipin (CL) is an important component of the inner mitochondrial membrane where it constitutes about 20% of the total lipid composition. It is essential for the optimal function of numerous enzymes that are involved in mitochondrial energy metabolism (Wikipedia). Cardiolipin biosynthesis occurs mainly in the mitochondria, but there also exists an alternative synthesis route for CDP-diacylglycerol that takes place in the endoplasmic reticulum. This second route may supplement this pathway. All membrane-localized enzymes are coloured dark green in the image. First, dihydroxyacetone phosphate (or glycerone phosphate) from glycolysis is used by the cytosolic enzyme glycerol-3-phosphate dehydrogenase [NAD(+)] to synthesize sn-glycerol 3-phosphate. Second, the mitochondrial outer membrane enzyme glycerol-3-phosphate acyltransferase esterifies an acyl-group to the sn-1 position of sn-glycerol 3-phosphate to form 1-acyl-sn-glycerol 3-phosphate (lysophosphatidic acid or LPA). Third, the enzyme 1-acyl-sn-glycerol-3-phosphate acyltransferase converts LPA into phosphatidic acid (PA or 1,2-diacyl-sn-glycerol 3-phosphate) by esterifying an acyl-group to the sn-2 position of the glycerol backbone. PA is then transferred to the inner mitochondrial membrane to continue cardiolipin synthesis. Fourth, magnesium-dependent phosphatidate cytidylyltransferase catalyzes the conversion of PA into CDP-diacylglycerol. Fifth, CDP-diacylglycerol--glycerol-3-phosphate 3-phosphatidyltransferase synthesizes phosphatidylglycerophosphate (PGP). Sixth, phosphatidylglycerophosphatase and protein-tyrosine phosphatase dephosphorylates PGP to form phosphatidylglycerol (PG). Last, cardiolipin synthase catalyzes the synthesis of cardiolipin by transferring a phosphatidyl group from a second CDP-diacylglycerol to PG. It requires a divalent metal cation cofactor.

## Reactions among these elements
1. Dihydroxyacetone phosphate + NADH => Glycerol 3-phosphate + NAD; enzyme: Glycerol-3-phosphate dehydrogenase [NAD(+)], cytoplasmic (GPD1)
2. Anteisotridecanoyl-CoA + Glycerol 3-phosphate => Coenzyme A + LysoPA(a-13:0/0:0); enzyme: Glycerol-3-phosphate acyltransferase (GPAM)

## Proteins
Glycerol-3-phosphate dehydrogenase [NAD(+)], cytoplasmic (GPD1, P21695); 1-Acyl-sn-glycerol-3-phosphate acyltransferase epsilon (AGPAT5, Q9NUQ2); Phosphatidate cytidylyltransferase 2 (CDS2, O95674); CDP-diacylglycerol--glycerol-3-phosphate 3-phosphatidyltransferase, mitochondrial (PGS1, Q32NB8); Phosphatidylglycerophosphatase and protein-tyrosine phosphatase 1 (PTPMT1, Q8WUK0); Cardiolipin synthase (CRLS1, Q9UJA2); Glycerol-3-phosphate acyltransferase

## Genes in the diagram
GPAM

## Metabolites
Anteisotridecanoyl-CoA; Coenzyme A; Cytidine monophosphate; Cytidine triphosphate; Dihydroxyacetone phosphate; Glycerol 3-phosphate; Hydrogen Ion; LysoPA(a-13:0/0:0); NAD; NADH; Nonadecanoyl-CoA; PG(16:0/16:0); Phosphate; Pyrophosphate; Water

## References
PMID 16678169, PMID 21173190, PMID 22409430, PMID 18238778, PMID 16460752, PMID 24549054, PMID 7772607, PMID 14702039, PMID 17974005